One subsystem of PlantCoreMetabolism v1.3.0 (NAMlab/PlantEd), a genome-scale metabolic model of an organism or community that the file does not name: 6 reactions.

1. GLUTAMINESYN-RXN:Glutamate--ammonia ligase, EC 6.3.1.2
   GLT + AMMONIUM + ATP => Pi + 0.9 H+ + GLN + ADP  (mitochondrion)

2. GLUTAMINESYN-RXN:Glutamate--ammonia ligase, EC 6.3.1.2
   AMMONIUM + GLT + ATP => 0.9 H+ + Pi + GLN + ADP  (plastid)

3. GLUTAMINESYN-RXN:Glutamate--ammonia ligase, EC 6.3.1.2
   GLT + AMMONIUM + ATP => GLN + Pi + 0.9 H+ + ADP  (mitochondrion)

4. GLUTAMINESYN-RXN:Glutamate--ammonia ligase, EC 6.3.1.2
   AMMONIUM + GLT + ATP => 0.9 H+ + Pi + GLN + ADP  (plastid)

5. GLUTAMINESYN-RXN:Glutamate--ammonia ligase, EC 6.3.1.2
   GLT + AMMONIUM + ATP => GLN + Pi + 0.9 H+ + ADP  (mitochondrion)

6. GLUTAMINESYN-RXN:Glutamate--ammonia ligase, EC 6.3.1.2
   AMMONIUM + GLT + ATP => 0.9 H+ + Pi + GLN + ADP  (plastid)

Subsystem: nitratereductionII(assimilatory), glutaminebiosynthesis, ammoniaassimilationcycleII, nitratereductionVI(assimilatory)